2702.503 (emmamglass/bacterialvaginosis_interactions): Glycerolipid metabolism
Organism: Gardnerella vaginalis
4 reactions and 5 genes.
The model file names no subsystems; reactions are grouped by the subsystem or pathway that their identifiers have in BiGG, VMH, KEGG or MetaCyc, so a group may be only a fragment of its pathway.
Gene identifiers with a prefix, such as ehl:EHLA_0222, appear to be sequence matches in KEGG and can belong to other species.

1. Phosphatidylglycerol:Membrane-Derived-Oligosaccharide-D-Glucose Glycerophosphotransferase (rxn06850_c), EC 2.7.8.20
   Phosphatidylglycerol + Diglucosyl-diacylglycerol <=> Glycerophosphoglycoglycerolipid + 1,2-Diacyl-sn-glycerol  (cytosol)
   Genes: ehl:EHLA_0222

2. ATP:1,2-diacylglycerol 3-phosphotransferase (rxn06139_c), EC 2.7.1.107
   ATP + 1,2-Diacyl-sn-glycerol <=> 1,2-diacyl-sn-glycerol 3-phosphate + ADP + H+  (cytosol)
   Genes: apr:Apre_0330

3. UDPglucose:1,2-diacylglycerol 3-D-glucosyltransferase (rxn06219_c), EC 2.4.1.157, 2.4.1.336
   UDP-glucose + 1,2-Diacyl-sn-glycerol <=> Glcbeta1->3acyl2Gro + UDP  (cytosol)
   Genes: gvg:HMPREF0421_20434

4. Sn-Glycerol-3-Phosphate Phosphohydrolase (rxn00610_c), EC 3.1.3.21
   Glycerol-3-phosphate + H2O => Glycerol + Phosphate  (cytosol)
   Genes: gva:HMPREF0424_0678 or gom:D7316_01316